Reactions with no subsystem in Pseudomonas aeruginosa PAO1 (part 1 of 5)
Subsystem of Pseudomonas aeruginosa PAO1 SEED model (ModelSEED/ProjectNotebooks), a genome-scale metabolic model of Pseudomonas aeruginosa PAO1. It holds 980 reactions and 554 genes.

1. EX_cpd00308_b
   Malonate ⇌  (extracellular)

2. EX_cpd00073_b
   Urea ⇌  (extracellular)

3. EX_cpd01756_b
   N-Acetylmethionine ⇌  (extracellular)

4. EX_cpd00248_b
   Quinate ⇌  (extracellular)

5. EX_cpd00424_b
   Cystathionine ⇌  (extracellular)

6. EX_cpd03805_b
   2-Deoxy-D-glucose 6-phosphate ⇌  (extracellular)

7. EX_cpd00226_b
   HYXN ⇌  (extracellular)

8. EX_cpd00066_b
   L-Phenylalanine ⇌  (extracellular)

9. EX_cpd00141_b
   Propionate ⇌  (extracellular)

10. EX_cpd01665_b
   D-O-Phosphoserine ⇌  (extracellular)

11. EX_cpd00094_b
   2-Oxobutyrate ⇌  (extracellular)

12. EX_cpd00298_b
   dTMP ⇌  (extracellular)

13. EX_cpd00001_b
   H2O ⇌  (extracellular)

14. EX_cpd11586_b
   ala-L-glu-L ⇌  (extracellular)

15. EX_cpd00374_b
   Tyramine ⇌  (extracellular)

16. EX_cpd15603_b
   Gly-Cys ⇌  (extracellular)

17. EX_cpd00079_b
   D-glucose-6-phosphate ⇌  (extracellular)

18. EX_cpd03847_b
   Myristic acid ⇌  (extracellular)

19. EX_cpd11588_b
   gly-pro-L ⇌  (extracellular)

20. EX_cpd00550_b
   D-Serine ⇌  (extracellular)

21. EX_cpd02241_b
   D-Mannosamine ⇌  (extracellular)

22. EX_cpd11575_b
   MOPS ⇌  (extracellular)

23. EX_cpd00213_b
   Lipoamide ⇌  (extracellular)

24. EX_cpd00367_b
   Cytidine ⇌  (extracellular)

25. EX_cpd01242_b
   Thyminose ⇌  (extracellular)

26. EX_cpd00023_b
   L-Glutamate ⇌  (extracellular)

27. EX_cpd15605_b
   Gly-Phe ⇌  (extracellular)

28. EX_cpd11577_b
   Lanthionine ⇌  (extracellular)

29. EX_cpd03912_b
   Phosphotyrosine ⇌  (extracellular)

30. EX_cpd00105_b
   D-Ribose ⇌  (extracellular)

31. EX_cpd00092_b
   Uracil ⇌  (extracellular)

32. EX_cpd00018_b
   AMP ⇌  (extracellular)

33. EX_cpd11579_b
   ethanesulfonate ⇌  (extracellular)

34. EX_cpd00988_b
   3'-AMP ⇌  (extracellular)

35. EX_cpd04181_b
   Acetylcysteine ⇌  (extracellular)

36. EX_cpd00041_b
   L-Aspartate ⇌  (extracellular)

37. EX_cpd01217_b
   Xanthosine ⇌  (extracellular)

38. EX_cpd00064_b
   Ornithine ⇌  (extracellular)

39. EX_cpd00089_b
   Glucose-1-phosphate ⇌  (extracellular)

40. EX_cpd00549_b
   D-Lysine ⇌  (extracellular)

41. EX_cpd15606_b
   Gly-Tyr ⇌  (extracellular)

42. EX_cpd00009_b
   Phosphate ⇌  (extracellular)

43. EX_cpd00274_b
   Citrulline ⇌  (extracellular)

44. EX_cpd00100_b
   Glycerol ⇌  (extracellular)

45. EX_cpd00637_b
   D-Methionine ⇌  (extracellular)

46. EX_cpd00035_b
   L-Alanine ⇌  (extracellular)

47. EX_cpd03776_b
   Sulfanilic acid ⇌  (extracellular)

48. EX_cpd10515_b
   Fe2+ ⇌  (extracellular)

49. EX_cpd00162_b
   Aminoethanol ⇌  (extracellular)

50. EX_cpd00030_b
   Mn2+ ⇌  (extracellular)

51. EX_cpd00311_b
   Guanosine ⇌  (extracellular)

52. EX_cpd00012_b
   PPi ⇌  (extracellular)

53. EX_cpd02599_b
   Octopamine ⇌  (extracellular)

54. EX_cpd00119_b
   L-Histidine ⇌  (extracellular)

55. EX_cpd00054_b
   L-Serine ⇌  (extracellular)

56. EX_cpd00137_b
   Citrate ⇌  (extracellular)

57. EX_cpd00314_b
   D-Mannitol ⇌  (extracellular)

58. EX_cpd00067_b
   H+ ⇌  (extracellular)

59. EX_cpd00084_b
   L-Cysteine ⇌  (extracellular)

60. EX_cpd00281_b
   GABA ⇌  (extracellular)

61. EX_cpd00851_b
   trans-4-Hydroxy-L-proline ⇌  (extracellular)

62. EX_cpd00126_b
   GMP ⇌  (extracellular)

63. EX_cpd00129_b
   L-Proline ⇌  (extracellular)

64. EX_cpd05190_b
   Djenkolate ⇌  (extracellular)

65. EX_cpd00284_b
   6-Phospho-D-gluconate ⇌  (extracellular)

66. EX_cpd00489_b
   4-Hydroxyphenylacetate ⇌  (extracellular)

67. EX_cpd00033_b
   Glycine ⇌  (extracellular)

68. EX_cpd00058_b
   Cu2+ ⇌  (extracellular)

69. EX_cpd01012_b
   Cd2+ ⇌  (extracellular)

70. EX_cpd08023_b
   methanesulfonate ⇌  (extracellular)

71. EX_cpd03454_b
   3'-CMP ⇌  (extracellular)

72. EX_cpd00051_b
   L-Arginine ⇌  (extracellular)

73. EX_cpd00421_b
   Triphosphate ⇌  (extracellular)

74. EX_cpd11574_b
   Molybdate ⇌  (extracellular)

75. EX_cpd00211_b
   Butyrate ⇌  (extracellular)

76. EX_cpd00531_b
   Hg2+ ⇌  (extracellular)

77. EX_cpd00635_b
   Cbl ⇌  (extracellular)

78. EX_cpd00169_b
   3-Phosphoglycerate ⇌  (extracellular)

79. EX_cpd03048_b
   Isethionate ⇌  (extracellular)

80. EX_cpd00132_b
   L-Asparagine ⇌  (extracellular)

81. EX_cpd16648_b
   sorbate ⇌  (extracellular)

82. EX_cpd00061_b
   Phosphoenolpyruvate ⇌  (extracellular)

83. EX_cpd11416_b
   Biomass ⇌  (extracellular)

84. EX_cpd11584_b
   Ala-His ⇌  (extracellular)

85. EX_cpd00264_b
   Spermidine ⇌  (extracellular)

86. EX_cpd13391_b
   Tween 20 ⇌  (extracellular)

87. EX_cpd13392_b
   Tween 80 ⇌  (extracellular)

88. EX_cpd01113_b
   Hexanoate ⇌  (extracellular)

89. EX_cpd00042_b
   GSH ⇌  (extracellular)

90. EX_cpd00152_b
   Agmatine ⇌  (extracellular)

91. EX_cpd00207_b
   Guanine ⇌  (extracellular)

92. EX_cpd00099_b
   Cl- ⇌  (extracellular)

93. EX_cpd03840_b
   D-Valine ⇌  (extracellular)

94. EX_cpd08093_b
   Ethionine ⇌  (extracellular)

95. EX_cpd00182_b
   Adenosine ⇌  (extracellular)

96. EX_cpd03385_b
   Fosfonet ⇌  (extracellular)

97. EX_cpd01570_b
   2',3'-Cyclic AMP ⇌  (extracellular)

98. EX_cpd11592_b
   gly-glu-L ⇌  (extracellular)

99. EX_cpd00020_b
   Pyruvate ⇌  (extracellular)

100. EX_cpd11581_b
   gly-asn-L ⇌  (extracellular)

101. EX_cpd05192_b
   sebacate ⇌  (extracellular)

102. EX_cpd10516_b
   fe3 ⇌  (extracellular)

103. EX_cpd00697_b
   cGMP ⇌  (extracellular)

104. EX_cpd00209_b
   Nitrate ⇌  (extracellular)

105. EX_cpd00053_b
   L-Glutamine ⇌  (extracellular)

106. EX_cpd00727_b
   2-Phosphoglycolate ⇌  (extracellular)

107. EX_cpd00395_b
   L-Cysteate ⇌  (extracellular)

108. EX_cpd00396_b
   L-Rhamnose ⇌  (extracellular)

109. EX_cpd01914_b
   L-Methionine S-oxide ⇌  (extracellular)

110. EX_cpd00091_b
   UMP ⇌  (extracellular)

111. EX_cpd00249_b
   Uridine ⇌  (extracellular)

112. EX_cpd00700_b
   AMP 2'-phosphate ⇌  (extracellular)

113. EX_cpd11590_b
   met-L-ala-L ⇌  (extracellular)

114. EX_cpd00971_b
   Na+ ⇌  (extracellular)

115. EX_cpd00268_b
   H2S2O3 ⇌  (extracellular)

116. EX_cpd01939_b
   Uridine 2'-phosphate ⇌  (extracellular)

117. EX_cpd00322_b
   L-Isoleucine ⇌  (extracellular)

118. EX_cpd00485_b
   D-Mannose1-phosphate ⇌  (extracellular)

119. EX_cpd00069_b
   L-Tyrosine ⇌  (extracellular)

120. EX_cpd02233_b
   Ciliatine ⇌  (extracellular)

121. EX_cpd00266_b
   Carnitine ⇌  (extracellular)

122. EX_cpd00098_b
   Choline ⇌  (extracellular)

123. EX_cpd00423_b
   Vitamin B12r ⇌  (extracellular)

124. EX_cpd00063_b
   Ca2+ ⇌  (extracellular)

125. EX_cpd00046_b
   CMP ⇌  (extracellular)

126. EX_cpd01572_b
   2',3'-Cyclic UMP ⇌  (extracellular)

127. EX_cpd00027_b
   D-Glucose ⇌  (extracellular)

128. EX_cpd00235_b
   D-mannose-6-phosphate ⇌  (extracellular)

129. EX_cpd11589_b
   gly-asp-L ⇌  (extracellular)

130. EX_cpd00164_b
   Glucuronate ⇌  (extracellular)

131. EX_cpd00106_b
   Fumarate ⇌  (extracellular)

132. EX_cpd00227_b
   L-Homoserine ⇌  (extracellular)

133. EX_cpd00159_b
   L-Lactate ⇌  (extracellular)

134. EX_cpd00060_b
   L-Methionine ⇌  (extracellular)

135. EX_cpd00048_b
   Sulfate ⇌  (extracellular)

136. EX_cpd00036_b
   Succinate ⇌  (extracellular)

137. EX_cpd03702_b
   2',3'-Cyclic GMP ⇌  (extracellular)

138. EX_cpd00117_b
   D-Alanine ⇌  (extracellular)

139. EX_cpd10114_b
   Thiourea ⇌  (extracellular)

140. EX_cpd00082_b
   D-Fructose ⇌  (extracellular)

141. EX_cpd00142_b
   Acetoacetate ⇌  (extracellular)

142. EX_cpd01908_b
   Glycerol 2-phosphate ⇌  (extracellular)

143. EX_cpd01622_b
   Trimetaphosphate ⇌  (extracellular)

144. EX_cpd00136_b
   4-Hydroxybenzoate ⇌  (extracellular)

145. EX_cpd00477_b
   N-Acetyl-L-glutamate ⇌  (extracellular)

146. EX_cpd03047_b
   Taurocholate ⇌  (extracellular)

147. EX_cpd03424_b
   Vitamin B12 ⇌  (extracellular)

148. EX_cpd00186_b
   D-Glutamate ⇌  (extracellular)

149. EX_cpd00029_b
   Acetate ⇌  (extracellular)

150. EX_cpd00156_b
   L-Valine ⇌  (extracellular)

151. EX_cpd00587_b
   D-Cysteine ⇌  (extracellular)

152. EX_cpd00161_b
   L-Threonine ⇌  (extracellular)

153. EX_cpd15378_b
   4-Hydroxy-benzylalcohol ⇌  (extracellular)

154. EX_cpd00075_b
   Nitrite ⇌  (extracellular)

155. EX_cpd00013_b
   NH3 ⇌  (extracellular)

156. EX_cpd00065_b
   L-Tryptophan ⇌  (extracellular)

157. EX_cpd00024_b
   2-Oxoglutarate ⇌  (extracellular)

158. EX_cpd00309_b
   XAN ⇌  (extracellular)

159. EX_cpd00039_b
   L-Lysine ⇌  (extracellular)

160. EX_cpd00312_b
   Histamine ⇌  (extracellular)

161. EX_cpd00307_b
   Cytosine ⇌  (extracellular)

162. EX_cpd00285_b
   Phosphoethanolamine ⇌  (extracellular)

163. EX_cpd11591_b
   Gly-Met ⇌  (extracellular)

164. EX_cpd00151_b
   Thymine ⇌  (extracellular)

165. EX_cpd00254_b
   Mg ⇌  (extracellular)

166. EX_cpd11582_b
   ala-L-Thr-L ⇌  (extracellular)

167. EX_cpd00128_b
   Adenine ⇌  (extracellular)

168. EX_cpd00457_b
   Phosphocholine ⇌  (extracellular)

169. EX_cpd01080_b
   ocdca ⇌  (extracellular)

170. EX_cpd00210_b
   Taurine ⇌  (extracellular)

171. EX_cpd00738_b
   phosphoserine ⇌  (extracellular)

172. EX_cpd00034_b
   Zn2+ ⇌  (extracellular)

173. EX_cpd00797_b
   (R)-3-Hydroxybutanoate ⇌  (extracellular)

174. EX_cpd00288_b
   D-Glucosamine phosphate ⇌  (extracellular)

175. EX_cpd15604_b
   Gly-Leu ⇌  (extracellular)

176. EX_cpd00149_b
   Co2+ ⇌  (extracellular)

177. EX_cpd11580_b
   Gly-Gln ⇌  (extracellular)

178. EX_cpd01107_b
   Decanoate ⇌  (extracellular)

179. EX_cpd01701_b
   S-Citramalate ⇌  (extracellular)

180. EX_cpd00107_b
   L-Leucine ⇌  (extracellular)

181. EX_cpd00696_b
   3',5'-Cyclic CMP ⇌  (extracellular)

182. EX_cpd11583_b
   Ala-Leu ⇌  (extracellular)

183. EX_cpd01991_b
   2'-Cytidylic acid ⇌  (extracellular)

184. EX_cpd11596_b
   butanesulfonate ⇌  (extracellular)

185. EX_cpd01550_b
   Phosphocreatine ⇌  (extracellular)

186. EX_cpd00355_b
   Nicotinamide ribonucleotide ⇌  (extracellular)

187. EX_cpd00007_b
   O2 ⇌  (extracellular)

188. EX_cpd01160_b
   Cysteamine ⇌  (extracellular)

189. EX_cpd00214_b
   Palmitate ⇌  (extracellular)

190. EX_cpd00406_b
   Hypotaurine ⇌  (extracellular)

191. EX_cpd00876_b
   3-Hydroxyisobutyrate ⇌  (extracellular)

192. EX_cpd01155_b
   Cadaverine ⇌  (extracellular)

193. EX_cpd00989_b
   3'-UMP ⇌  (extracellular)

194. EX_cpd00011_b
   CO2 ⇌  (extracellular)

195. EX_cpd01571_b
   2',3'-Cyclic CMP ⇌  (extracellular)

196. EX_cpd00300_b
   Urate ⇌  (extracellular)

197. EX_cpd09878_b
   Sulfoacetate ⇌  (extracellular)

198. EX_cpd11585_b
   L-alanylglycine ⇌  (extracellular)

199. EX_cpd00205_b
   K+ ⇌  (extracellular)

200. EX_cpd00380_b
   Itaconate ⇌  (extracellular)

201. EX_cpd11576_b
   L-methionine R-oxide ⇌  (extracellular)

202. EX_cpd00280_b
   D-Galacturonate ⇌  (extracellular)

203. EX_cpd00080_b
   Glycerol-3-phosphate ⇌  (extracellular)

204. EX_cpd00482_b
   2-Phospho-D-glycerate ⇌  (extracellular)

205. EX_cpd00540_b
   BET ⇌  (extracellular)

206. EX_cpd03734_b
   Acetamide ⇌  (extracellular)

207. EX_cpd08928_b
   L-Threonine phosphate ⇌  (extracellular)

208. EX_cpd01293_b
   5-Oxoproline ⇌  (extracellular)

209. EX_cpd11593_b
   ala-L-asp-L ⇌  (extracellular)

210. EX_cpd00222_b
   GLCN ⇌  (extracellular)

211. EX_cpd01414_b
   Tetrathionate ⇌  (extracellular)

212. EX_cpd00130_b
   L-Malate ⇌  (extracellular)

213. EX_cpd00122_b
   N-Acetyl-D-glucosamine ⇌  (extracellular)

214. EX_cpd00339_b
   5-Aminopentanoate ⇌  (extracellular)

215. EX_cpd03535_b
   Phosphoarginine ⇌  (extracellular)

216. EX_cpd03701_b
   Gp ⇌  (extracellular)

217. EX_cpd00118_b
   Putrescine ⇌  (extracellular)

218. EX_cpd00246_b
   Inosine ⇌  (extracellular)

219. EX_cpd04097_b
   Pb ⇌  (extracellular)

220. EX_cpd01017_b
   Cys-Gly ⇌  (extracellular)

221. EX_cpd11587_b
   Ala-Gln ⇌  (extracellular)

222. EX_cpd00467_b
   3-Sulfinoalanine ⇌  (extracellular)

223. EX_cpd01308_b
   D-Asparagine ⇌  (extracellular)

224. EX_cpd11578_b
   hexanesulfonate ⇌  (extracellular)

225. PIt8 (rxn05313), EC 2.A.58.-.-
   Phosphate [extracellular] + 3 Na+ [extracellular] ⇌ Phosphate [cytosol] + 3 Na+ [cytosol]
   Genes: peg.4819 or peg.5470

226. Lysophospholipase L2 (2-acylglycerophosphoglycerol, n-C18:1) (rxn08851), EC 3.1.1.5
   H2O + 2-Acyl-sn-glycero-3-phosphoglycerol octadec-11-enoyl ⇌ H+ + Glycerophosphoglycerol + octadecenoate  (cytosol)
   Genes: peg.309 or peg.3301

227. Lysophospholipase L2 (2-acylglycerophosphoglycerol, n-C18:0) (rxn10373), EC 3.1.1.5
   H2O + 2-Acyl-sn-glycero-3-phosphoglycerol octadecanoyl ⇌ H+ + Glycerophosphoglycerol + ocdca_C18H35O2  (cytosol)
   Genes: peg.309 or peg.3301

228. Lysophospholipase L1 (2-acylglycerophosphoglycerol, n-C12:0) (periplasm) (rxn08810), EC 3.1.1.5
   H2O + 1-Acyl-sn-glycero-3-phosphoglycerol dodecanoyl ⇌ H+ + ddca + Glycerophosphoglycerol  (cytosol)
   Genes: peg.309 or peg.3301

229. Lysophospholipase L1 (2-acylglycerophosphoethanolamine, n-C12:0) (periplasm) (rxn08803), EC 3.1.1.5
   H2O + 1-Acyl-sn-glycero-3-phosphoethanolamine dodecanoyl ⇌ H+ + Glycerophosphoethanolamine + ddca  (cytosol)
   Genes: peg.309 or peg.3301

230. Lysophospholipase L2 (2-acylglycerophosphoethanolamine, n-C16:1) (rxn08842), EC 3.1.1.5
   H2O + 2-Acyl-sn-glycero-3-phosphoethanolamine hexadec-9-enoyl ⇌ H+ + Glycerophosphoethanolamine + hexadecenoate  (cytosol)
   Genes: peg.309 or peg.3301

231. Lysophospholipase L1 (2-acylglycerophosphoethanolamine, n-C16:1) (periplasm) (rxn08807), EC 3.1.1.5
   H2O + 1-Acyl-sn-glycero-3-phosphoethanolamine hexadec-9-enoyl ⇌ H+ + Glycerophosphoethanolamine + hexadecenoate  (cytosol)
   Genes: peg.309 or peg.3301

232. Lysophospholipase L1 (2-acylglycerophosphoethanolamine, n-C18:1) (periplasm) (rxn08809), EC 3.1.1.5
   H2O + L-2-Lysophosphatidylethanolamine ⇌ H+ + Glycerophosphoethanolamine + octadecenoate  (cytosol)
   Genes: peg.309 or peg.3301

233. Lysophospholipase L2 (2-acylglycerophosphoethanolamine, n-C18:1) (rxn08844), EC 3.1.1.5
   H2O + 2-Acyl-sn-glycero-3-phosphoethanolamine octadec-11-enoyl ⇌ H+ + Glycerophosphoethanolamine + octadecenoate  (cytosol)
   Genes: peg.309 or peg.3301

234. Lysophospholipase L1 (2-acylglycerophosphoethanolamine, n-C14:1) (periplasm) (rxn08805), EC 3.1.1.5
   H2O + 1-Acyl-sn-glycero-3-phosphoethanolamine tetradec-7-enoyl ⇌ H+ + Glycerophosphoethanolamine + tetradecenoate  (cytosol)
   Genes: peg.309 or peg.3301

235. Lysophospholipase L2 (2-acylglycerophosphoethanolamine, n-C14:1) (rxn08840), EC 3.1.1.5
   H2O + 2-Acyl-sn-glycero-3-phosphoethanolamine tetradec-7-enoyl ⇌ H+ + Glycerophosphoethanolamine + tetradecenoate  (cytosol)
   Genes: peg.309 or peg.3301

236. Lysophospholipase L2 (2-acylglycerophosphoethanolamine, n-C18:0) (rxn10372), EC 3.1.1.5
   H2O + 2-Acyl-sn-glycero-3-phosphoethanolamine (n-C18:0) ⇌ H+ + Glycerophosphoethanolamine + ocdca_C18H35O2  (cytosol)
   Genes: peg.309 or peg.3301

237. Lysophospholipase L1 (2-acylglycerophosphoethanolamine, n-C16:0) (periplasm) (rxn08806), EC 3.1.1.5
   H2O + 1-Acyl-sn-glycero-3-phosphoethanolamine hexadecanoyl ⇌ H+ + Palmitate + Glycerophosphoethanolamine  (cytosol)
   Genes: peg.309 or peg.3301

238. Lysophospholipase L1 (2-acylglycerophosphoglycerol, n-C16:0) (periplasm) (rxn08813), EC 3.1.1.5
   H2O + 1-Acyl-sn-glycero-3-phosphoglycerol hexadecanoyl ⇌ H+ + Palmitate + Glycerophosphoglycerol  (cytosol)
   Genes: peg.309 or peg.3301

239. Lysophospholipase L2 (2-acylglycerophosphotidate, n-C16:0) (rxn08820), EC 3.1.1.5
   H2O + 2-hexadecanoyl-sn-glycerol 3-phosphate ⇌ H+ + Glycerol-3-phosphate + Palmitate  (cytosol)
   Genes: peg.309 or peg.3301

240. Lysophospholipase L1 (2-acylglycerophosphotidate, n-C16:1) (periplasm) (rxn08800), EC 3.1.1.5
   H2O + 1-hexadec-9-enoyl-sn-glycerol 3-phosphate ⇌ H+ + Glycerol-3-phosphate + hexadecenoate  (cytosol)
   Genes: peg.309 or peg.3301

241. Lysophospholipase L2 (2-acylglycerophosphotidate, n-C18:1) (rxn08823), EC 3.1.1.5
   H2O + 2-octadec-11-enoyl-sn-glycerol 3-phosphate ⇌ H+ + Glycerol-3-phosphate + octadecenoate  (cytosol)
   Genes: peg.309 or peg.3301

242. Phosphatidylglycerol synthase (n-C18:0) (rxn09113), EC 2.7.8.5
   Glycerol-3-phosphate + CDP-1,2-dioctadecanoylglycerol ⇌ CMP + Phosphatidylglycerophosphate dioctadecanoyl  (cytosol)
   Genes: peg.2541 or peg.2584

243. phosphatidylglycerol phosphate phosphatase (n-C18:0) (rxn09106), EC 3.1.3.27
   H2O + Phosphatidylglycerophosphate dioctadecanoyl → Phosphate + H+ + Phosphatidylglycerol dioctadecanoyl  (cytosol)
   Genes: peg.4049

244. stearoyl-cardiolipin synthase (rxn10336)
   2 Phosphatidylglycerol dioctadecanoyl ⇌ Glycerol + Stearoylcardiolipin (B. subtilis)  (cytosol)
   Genes: peg.2155 or peg.5307 or peg.5391

245. isohexadecanoyl-cardiolipin synthase (rxn10342)
   2 Diisohexadecanoylphosphatidylglycerol ⇌ Glycerol + Isohexadecanoylcardiolipin (B. subtilis)  (cytosol)
   Genes: peg.2155 or peg.5307 or peg.5391

246. isopentadecanoyl-cardiolipin synthase (rxn10340)
   2 Diisopentadecanoylphosphatidylglycerol ⇌ Glycerol + Isopentadecanoylcardiolipin (B. subtilis)  (cytosol)
   Genes: peg.2155 or peg.5307 or peg.5391

247. isotetradecanoyl-cardiolipin synthase (rxn10339)
   2 Diisotetradecanoylphosphatidylglycerol ⇌ Glycerol + Isotetradecanoylcardiolipin (B. subtilis)  (cytosol)
   Genes: peg.2155 or peg.5307 or peg.5391

248. palmitoyl-cardiolipin synthase (rxn10334)
   2 Phosphatidylglycerol dihexadecanoyl ⇌ Glycerol + Palmitoylcardiolipin (B. subtilis)  (cytosol)
   Genes: peg.2155 or peg.5307 or peg.5391

249. isoheptadecanoyl-cardiolipin synthase (rxn10337)
   2 Diisoheptadecanoylphosphatidylglycerol ⇌ Glycerol + Isoheptadecanoylcardiolipin (B. subtilis)  (cytosol)
   Genes: peg.2155 or peg.5307 or peg.5391

250. Glycerophosphodiester phosphodiesterase (Glycerophosphoglycerol) (rxn08669), EC 3.1.4.46
   H2O + Glycerophosphoglycerol ⇌ Glycerol-3-phosphate + Glycerol  (cytosol)
   Genes: peg.2352 or peg.2990 or peg.348 or peg.4790

251. Lysophospholipase L1 (2-acylglycerophosphotidate, n-C18:0) (periplasm) (rxn10368), EC 3.1.1.5
   H2O + 1-octadecanoyl-sn-glycerol 3-phosphate ⇌ H+ + Glycerol-3-phosphate + ocdca_C18H35O2  (cytosol)
   Genes: peg.309 or peg.3301

252. glycerol-3-phosphate acyltransferase (C14:0) (rxn08547), EC 2.3.1.15
   Glycerol-3-phosphate + Myristoyl-ACP → ACP + 1-tetradecanoyl-sn-glycerol 3-phosphate  (cytosol)
   Genes: (peg.2969 and peg.582) or peg.3673

253. 2-methylpropionyl-CoA:[acyl-carrier-protein] transferase (rxn05408), EC 2.3.1.0
   Isobutyryl-CoA + ACP ⇌ CoA + isobutyryl-ACP  (cytosol)
   Genes: peg.2968

254. 2-methylpropionyl-ACP:malonyl-[acyl-carrier-protein] C-acyltransferase (decarboxylating) (rxn05409), EC 2.3.1.0
   H+ + Malonyl-acyl-carrierprotein- + isobutyryl-ACP → CO2 + ACP + 4-methyl-3-oxo-pentanoyl-ACP  (cytosol)
   Genes: peg.2965

255. 3-methylbutanoyl-CoA:[acyl-carrier-protein] transferase (rxn05383), EC 2.3.1.0
   Isovaleryl-CoA + ACP ⇌ CoA + isovaleryl-ACP  (cytosol)
   Genes: peg.2968

256. 3-methylbutanoyl-ACP:malonyl-[acyl-carrier-protein] C-acyltransferase (decarboxylating) (rxn05384), EC 2.3.1.0
   H+ + Malonyl-acyl-carrierprotein- + isovaleryl-ACP → CO2 + ACP + 5-methyl-3-oxo-hexanoyl-ACP  (cytosol)
   Genes: peg.2965

257. 14-methyl-pentadecanoyl-ACP:[acyl-carrier-protein] transferase (rxn05456), EC 2.3.1.0
   CoA + 14-methyl-pentadecanoyl-ACP ⇌ fa6coa + ACP  (cytosol)
   Genes: peg.2968

258. isohexadecanoyl-1-acylglycerol-3-phosphate O-acyltransferase (rxn10219), EC 2.3.1.51
   fa6coa + 1-isohexadecanoyl-sn-glycerol 3-phosphate → CoA + 1,2-diisohexadecanoyl-sn-glycerol 3-phosphate  (cytosol)
   Genes: peg.2537 or peg.5

259. isohexadecanoyl-phosphatidate cytidylyltransferase (rxn10225), EC 2.7.7.41
   CTP + 1,2-diisohexadecanoyl-sn-glycerol 3-phosphate ⇌ PPi + CDP-1,2-diisohexadecanoylglycerol  (cytosol)
   Genes: peg.2536 or peg.3651

260. isohexadecanoyl-CDPdiacylglycerol:sn-glycerol-3-phosphate 3-phosphatidyltransferase (rxn10264), EC 2.7.8.5
   Glycerol-3-phosphate + CDP-1,2-diisohexadecanoylglycerol ⇌ CMP + Diisohexadecanoylphosphatidylglycerophosphate  (cytosol)
   Genes: peg.2541 or peg.2584

261. isohexadecanoyl-Phosphatidylglycerophosphate phosphohydrolase (rxn10270), EC 3.1.3.27
   H2O + Diisohexadecanoylphosphatidylglycerophosphate → Phosphate + H+ + Diisohexadecanoylphosphatidylglycerol  (cytosol)
   Genes: peg.4049

262. isohexadecanoyl-CDPdiacylglycerol-serine O-phosphatidyltransferase (rxn10231), EC 2.7.8.8
   L-Serine + CDP-1,2-diisohexadecanoylglycerol → CMP + H+ + Diisohexadecanoylphosphatidylserine  (cytosol)
   Genes: peg.4691

263. isohexadecanoyl-phosphatidylserine decarboxylase (rxn10237), EC 4.1.1.65
   2 H+ + Diisohexadecanoylphosphatidylserine ⇌ CO2 + Diisohexadecanoylphosphatidylethanolamine  (cytosol)
   Genes: peg.4954

264. isohexadecanoyl-Diacylglycerol kinase (rxn10258), EC 2.7.1.107
   ATP + 1,2-Diisohexadecanoyl-sn-glycerol ⇌ ADP + 1,2-diisohexadecanoyl-sn-glycerol 3-phosphate  (cytosol)
   Genes: peg.3603

265. isohexadecanoyl-glycerol-3-phosphate O-acyltransferase (rxn10210), EC 2.3.1.15
   Glycerol-3-phosphate + fa6coa → CoA + 1-isohexadecanoyl-sn-glycerol 3-phosphate  (cytosol)
   Genes: (peg.2969 and peg.582) or peg.3673

266. 12-methyl-tridecanoyl-ACP:[acyl-carrier-protein] transferase (rxn05455), EC 2.3.1.0
   CoA + 12-methyl-tridecanoyl-ACP ⇌ fa1coa + ACP  (cytosol)
   Genes: peg.2968

267. isotetradecanoyl-glycerol-3-phosphate O-acyltransferase (rxn10207), EC 2.3.1.15
   Glycerol-3-phosphate + fa1coa → CoA + 1-isotetradecanoyl-sn-glycerol 3-phosphate  (cytosol)
   Genes: (peg.2969 and peg.582) or peg.3673

268. isotetradecanoyl-1-acylglycerol-3-phosphate O-acyltransferase (rxn10216), EC 2.3.1.51
   fa1coa + 1-isotetradecanoyl-sn-glycerol 3-phosphate → CoA + 1,2-diisotetradecanoyl-sn-glycerol 3-phosphate  (cytosol)
   Genes: peg.2537 or peg.5

269. isotetradecanoyl-Diacylglycerol kinase (rxn10255), EC 2.7.1.107
   ATP + 1,2-Diisotetradecanoyl-sn-glycerol ⇌ ADP + 1,2-diisotetradecanoyl-sn-glycerol 3-phosphate  (cytosol)
   Genes: peg.3603

270. isotetradecanoyl-phosphatidate cytidylyltransferase (rxn10222), EC 2.7.7.41
   CTP + 1,2-diisotetradecanoyl-sn-glycerol 3-phosphate ⇌ PPi + CDP-1,2-diisotetradecanoylglycerol  (cytosol)
   Genes: peg.2536 or peg.3651

271. isotetradecanoyl-CDPdiacylglycerol:sn-glycerol-3-phosphate 3-phosphatidyltransferase (rxn10261), EC 2.7.8.5
   Glycerol-3-phosphate + CDP-1,2-diisotetradecanoylglycerol ⇌ CMP + Diisotetradecanoylphosphatidylglycerophosphate  (cytosol)
   Genes: peg.2541 or peg.2584

272. isotetradecanoyl-Phosphatidylglycerophosphate phosphohydrolase (rxn10267), EC 3.1.3.27
   H2O + Diisotetradecanoylphosphatidylglycerophosphate → Phosphate + H+ + Diisotetradecanoylphosphatidylglycerol  (cytosol)
   Genes: peg.4049

273. isotetradecanoyl-CDPdiacylglycerol-serine O-phosphatidyltransferase (rxn10228), EC 2.7.8.8
   L-Serine + CDP-1,2-diisotetradecanoylglycerol → CMP + H+ + Diisotetradecanoylphosphatidylserine  (cytosol)
   Genes: peg.4691

274. isotetradecanoyl-phosphatidylserine decarboxylase (rxn10234), EC 4.1.1.65
   2 H+ + Diisotetradecanoylphosphatidylserine ⇌ CO2 + Diisotetradecanoylphosphatidylethanolamine  (cytosol)
   Genes: peg.4954

275. acetyl-CoA:[acyl-carrier-protein] S-acetyltransferase (rxn05349), EC 2.3.1.38
   Acetyl-CoA + ACP ⇌ CoA + Acetyl-ACP  (cytosol)
   Genes: peg.2965

276. hexadecanoyl-ACP:[acyl-carrier-protein] transferase (rxn05458), EC 2.3.1.2
   CoA + hexadecanoyl-acp ⇌ Palmitoyl-CoA + ACP  (cytosol)
   Genes: peg.2968

277. palmitoyl-glycerol-3-phosphate O-acyltransferase (rxn10202), EC 2.3.1.15
   Glycerol-3-phosphate + Palmitoyl-CoA → CoA + 1-hexadecanoyl-sn-glycerol 3-phosphate  (cytosol)
   Genes: (peg.2969 and peg.582) or peg.3673

278. Lysophospholipase L1 (2-acylglycerophosphotidate, n-C16:0) (periplasm) (rxn08799), EC 3.1.1.5
   H2O + 1-hexadecanoyl-sn-glycerol 3-phosphate ⇌ H+ + Glycerol-3-phosphate + Palmitate  (cytosol)
   Genes: peg.309 or peg.3301

279. Lysophospholipase L2 (2-acylglycerophosphotidate, n-C14:0) (rxn08818), EC 3.1.1.5
   H2O + 2-tetradecanoyl-sn-glycerol 3-phosphate ⇌ H+ + Glycerol-3-phosphate + Myristic acid  (cytosol)
   Genes: peg.309 or peg.3301

280. isoheptadecanoyl-CDPdiacylglycerol:sn-glycerol-3-phosphate 3-phosphatidyltransferase (rxn10259), EC 2.7.8.5
   Glycerol-3-phosphate + CDP-1,2-diisoheptadecanoylglycerol ⇌ CMP + Diisoheptadecanoylphosphatidylglycerophosphate  (cytosol)
   Genes: peg.2541 or peg.2584

281. isoheptadecanoyl-Phosphatidylglycerophosphate phosphohydrolase (rxn10265), EC 3.1.3.27
   H2O + Diisoheptadecanoylphosphatidylglycerophosphate → Phosphate + H+ + Diisoheptadecanoylphosphatidylglycerol  (cytosol)
   Genes: peg.4049

282. Biomass (bio00022)
   40 H2O + 40 ATP + 3.43312e-06 NAD + 3.06711e-06 NADP + 2.97477e-06 CoA + 1.29132e-05 PPi + 2.90259e-06 FAD + 9.23873e-06 Pyridoxal phosphate + 5.69606e-06 S-Adenosyl-L-methionine + 6.56858e-06 AMP + 3.70151e-06 Heme + 4.13223e-05 Mn2+ + 5.15358e-06 GDP + 3.4965e-05 Zn2+ + 4.37063e-06 GTP + 7.42721e-06 GSH + 7.05816e-06 CMP + 2.36742e-05 Sulfate + 4.73485e-06 CTP + 5.37288e-06 TPP + 3.6075e-05 Cu2+ + 5.68182e-05 Ca2+ + 5.13031e-06 Tetrahydrofolate + 5.66765e-06 CDP + 6.49351e-05 Cl- + 2.52525e-05 Putrescine + 6.27825e-06 GMP + 3.85208e-05 Co2+ + 1.43935e-06 Calomide + 4.82532e-06 10-Formyltetrahydrofolate + 5.82751e-05 K+ + 6.04449e-06 Riboflavin + 9.4697e-05 Mg + 1.53563e-05 Spermidine + 4.97315e-06 5-Methyltetrahydrofolate + 2.503e-06 Siroheme + 6.76407e-05 Bactoprenyl diphosphate + 4.05844e-05 Fe2+ + 4.05844e-05 fe3 + 0.025 DNA + 0.05 mRNA + 0.5 Protein + 6.36618e-06 ACP + 1.49844e-05 core oligosaccharide lipid A + 1.11557e-05 phosphatidylethanolamine dioctadecanoyl + 1.0725e-05 Phosphatidylglycerol dioctadecanoyl + 3.13048e-06 Ubiquinone-8 + 3.15338e-05 Peptidoglycan polymer (n subunits) + 1.15902e-05 Diisoheptadecanoylphosphatidylethanolamine + 1.15902e-05 Dianteisoheptadecanoylphosphatidylethanolamine + 1.11259e-05 Diisoheptadecanoylphosphatidylglycerol + 1.11259e-05 Dianteisoheptadecanoylphosphatidylglycerol + 5.69995e-06 Stearoylcardiolipin (B. subtilis) + 5.92698e-06 Isoheptadecanoylcardiolipin (B. subtilis) + 5.92698e-06 Anteisoheptadecanoylcardiolipin (B. subtilis) → 40 ADP + 40 Phosphate + 40 H+ + 1.43935e-06 Dimethylbenzimidazole + 1.43935e-06 Cobinamide + Biomass + 6.36618e-06 apo-ACP + 3.15338e-05 Peptidoglycan polymer (n-1 subunits)  (cytosol)
   Genes: BOF

283. Peptidoglycan subunit synthesis (rxn10199)
   Undecaprenyl-diphospho-N-acetylmuramoyl--N-acetylglucosamine-L-ala-D-glu-meso-2-6-diaminopimeloyl-D-ala-D-ala + Peptidoglycan polymer (n-1 subunits) ⇌ Bactoprenyl diphosphate + Peptidoglycan polymer (n subunits)  (cytosol)
   Genes: peg.4698

284. isopentadecanoyl-glycerol-3-phosphate O-acyltransferase (rxn10208), EC 2.3.1.15
   Glycerol-3-phosphate + fa3coa → CoA + 1-isopentadecanoyl-sn-glycerol 3-phosphate  (cytosol)
   Genes: (peg.2969 and peg.582) or peg.3673

285. isopentadecanoyl-1-acylglycerol-3-phosphate O-acyltransferase (rxn10217), EC 2.3.1.51
   fa3coa + 1-isopentadecanoyl-sn-glycerol 3-phosphate → CoA + 1,2-diisopentadecanoyl-sn-glycerol 3-phosphate  (cytosol)
   Genes: peg.2537 or peg.5

286. isopentadecanoyl-phosphatidate cytidylyltransferase (rxn10223), EC 2.7.7.41
   CTP + 1,2-diisopentadecanoyl-sn-glycerol 3-phosphate ⇌ PPi + CDP-1,2-diisopentadecanoylglycerol  (cytosol)
   Genes: peg.2536 or peg.3651

287. isopentadecanoyl-CDPdiacylglycerol:sn-glycerol-3-phosphate 3-phosphatidyltransferase (rxn10262), EC 2.7.8.5
   Glycerol-3-phosphate + CDP-1,2-diisopentadecanoylglycerol ⇌ CMP + Diisopentadecanoylphosphatidylglycerophosphate  (cytosol)
   Genes: peg.2541 or peg.2584

288. isopentadecanoyl-Phosphatidylglycerophosphate phosphohydrolase (rxn10268), EC 3.1.3.27
   H2O + Diisopentadecanoylphosphatidylglycerophosphate → Phosphate + H+ + Diisopentadecanoylphosphatidylglycerol  (cytosol)
   Genes: peg.4049

289. isopentadecanoyl-CDPdiacylglycerol-serine O-phosphatidyltransferase (rxn10229), EC 2.7.8.8
   L-Serine + CDP-1,2-diisopentadecanoylglycerol → CMP + H+ + Diisopentadecanoylphosphatidylserine  (cytosol)
   Genes: peg.4691

290. isopentadecanoyl-phosphatidylserine decarboxylase (rxn10235), EC 4.1.1.65
   2 H+ + Diisopentadecanoylphosphatidylserine ⇌ CO2 + Diisopentadecanoylphosphatidylethanolamine  (cytosol)
   Genes: peg.4954

291. isopentadecanoyl-Diacylglycerol kinase (rxn10256), EC 2.7.1.107
   ATP + 1,2-Diisopentadecanoyl-sn-glycerol ⇌ ADP + 1,2-diisopentadecanoyl-sn-glycerol 3-phosphate  (cytosol)
   Genes: peg.3603

292. glycerol-3-phosphate dehydrogenase (ubiquinone-8) (rxn08556), EC 1.1.99.5
   Glycerol-3-phosphate + Ubiquinone-8 → Glycerone-phosphate + Ubiquinol-8  (cytosol)
   Genes: peg.3025

293. D-Fructose 1-phosphate D-glyceraldehyde-3-phosphate-lyase (rxn01870), EC 4.1.2.13
   D-fructose-1-phosphate ⇌ Glycerone-phosphate + D-Glyceraldehyde  (cytosol)
   Genes: peg.556

294. Glycerone phosphate phosphohydrolase (alkaline optimum) (rxn00743), EC 3.1.3.1
   H2O + Glycerone-phosphate → Phosphate + H+ + Glycerone  (cytosol)
   Genes: peg.3296

295. Phosphatidylglycerol synthase (n-C12:0) (rxn09108), EC 2.7.8.5
   Glycerol-3-phosphate + CDP-1,2-didodecanoylglycerol ⇌ CMP + Phosphatidylglycerophosphate didodecanoyl  (cytosol)
   Genes: peg.2541 or peg.2584

296. phosphatidylglycerol phosphate phosphatase (n-C14:0) (rxn09101), EC 3.1.3.27
   H2O + Phosphatidylglycerophosphate didodecanoyl → Phosphate + H+ + Phosphatidylglycerol didodecanoyl  (cytosol)
   Genes: peg.4049

297. anteisoheptadecanoyl-glycerol-3-phosphate O-acyltransferase (rxn10206), EC 2.3.1.15
   Glycerol-3-phosphate + fa12coa → CoA + 1-anteisoheptadecanoyl-sn-glycerol 3-phosphate  (cytosol)
   Genes: (peg.2969 and peg.582) or peg.3673

298. anteisoheptadecanoyl-1-acylglycerol-3-phosphate O-acyltransferase (rxn10215), EC 2.3.1.51
   fa12coa + 1-anteisoheptadecanoyl-sn-glycerol 3-phosphate → CoA + 1,2-dianteisoheptadecanoyl-sn-glycerol 3-phosphate  (cytosol)
   Genes: peg.2537 or peg.5

299. anteisoheptadecanoyl-phosphatidate cytidylyltransferase (rxn10221), EC 2.7.7.41
   CTP + 1,2-dianteisoheptadecanoyl-sn-glycerol 3-phosphate ⇌ PPi + CDP-1,2-dianteisoheptadecanoylglycerol  (cytosol)
   Genes: peg.2536 or peg.3651

300. anteisoheptadecanoyl-CDPdiacylglycerol-serine O-phosphatidyltransferase (rxn10227), EC 2.7.8.8
   L-Serine + CDP-1,2-dianteisoheptadecanoylglycerol → CMP + H+ + Dianteisoheptadecanoylphosphatidylserine  (cytosol)
   Genes: peg.4691

301. anteisoheptadecanoyl-phosphatidylserine decarboxylase (rxn10233), EC 4.1.1.65
   2 H+ + Dianteisoheptadecanoylphosphatidylserine ⇌ CO2 + Dianteisoheptadecanoylphosphatidylethanolamine  (cytosol)
   Genes: peg.4954

302. anteisoheptadecanoyl-CDPdiacylglycerol:sn-glycerol-3-phosphate 3-phosphatidyltransferase (rxn10260), EC 2.7.8.5
   Glycerol-3-phosphate + CDP-1,2-dianteisoheptadecanoylglycerol ⇌ CMP + Dianteisoheptadecanoylphosphatidylglycerophosphate  (cytosol)
   Genes: peg.2541 or peg.2584

303. anteisoheptadecanoyl-Phosphatidylglycerophosphate phosphohydrolase (rxn10266), EC 3.1.3.27
   H2O + Dianteisoheptadecanoylphosphatidylglycerophosphate → Phosphate + H+ + Dianteisoheptadecanoylphosphatidylglycerol  (cytosol)
   Genes: peg.4049

304. anteisoheptadecanoyl-cardiolipin synthase (rxn10338)
   2 Dianteisoheptadecanoylphosphatidylglycerol ⇌ Glycerol + Anteisoheptadecanoylcardiolipin (B. subtilis)  (cytosol)
   Genes: peg.2155 or peg.5307 or peg.5391

305. anteisopentadecanoyl-cardiolipin synthase (rxn10341)
   2 Dianteisopentadecanoylphosphatidylglycerol ⇌ Glycerol + Anteisopentadecanoylcardiolipin (B. subtilis)  (cytosol)
   Genes: peg.2155 or peg.5307 or peg.5391

306. glycerol transport in/out via diffusion reversible (rxn05581)
   Glycerol [cytosol] ⇌ Glycerol [extracellular]
   Genes: peg.3581

307. myristoyl-cardiolipin synthase (rxn10335)
   2 Phosphatidylglycerol ditetradecanoyl ⇌ Glycerol + Myristoylcardiolipin (B. subtilis)  (cytosol)
   Genes: peg.2155 or peg.5307 or peg.5391

308. anteisoheptadecanoyl-Diacylglycerol kinase (rxn10254), EC 2.7.1.107
   ATP + 1,2-Dianteisoheptadecanoyl-sn-glycerol ⇌ ADP + 1,2-dianteisoheptadecanoyl-sn-glycerol 3-phosphate  (cytosol)
   Genes: peg.3603

309. Lysophospholipase L1 (2-acylglycerophosphotidate, n-C12:0) (periplasm) (rxn08796), EC 3.1.1.5
   H2O + 1-dodecanoyl-sn-glycerol 3-phosphate ⇌ H+ + Glycerol-3-phosphate + ddca  (cytosol)
   Genes: peg.309 or peg.3301

310. Lysophospholipase L2 (2-acylglycerophosphotidate, n-C18:0) (rxn08822), EC 3.1.1.5
   H2O + 2-octadecanoyl-sn-glycerol 3-phosphate ⇌ H+ + Glycerol-3-phosphate + ocdca  (cytosol)
   Genes: peg.309 or peg.3301

311. myristoyl-glycerol-3-phosphate O-acyltransferase (rxn10203), EC 2.3.1.15
   Glycerol-3-phosphate + Myristoyl-CoA → CoA + 1-tetradecanoyl-sn-glycerol 3-phosphate  (cytosol)
   Genes: (peg.2969 and peg.582) or peg.3673

312. myristoyl-1-acylglycerol-3-phosphate O-acyltransferase (rxn10212), EC 2.3.1.51
   Myristoyl-CoA + 1-tetradecanoyl-sn-glycerol 3-phosphate → CoA + 1,2-ditetradecanoyl-sn-glycerol 3-phosphate  (cytosol)
   Genes: peg.2537 or peg.5

313. CDP-diacylglycerol synthetase (n-C14:0) (rxn08307), EC 2.7.7.41
   CTP + 1,2-ditetradecanoyl-sn-glycerol 3-phosphate ⇌ PPi + CDP-1,2-ditetradecanoylglycerol  (cytosol)
   Genes: peg.2536 or peg.3651

314. Phosphatidylserine syntase (n-C14:0) (rxn09206), EC 2.7.8.8
   L-Serine + CDP-1,2-ditetradecanoylglycerol → CMP + H+ + phosphatidylserine ditetradecanoyl  (cytosol)
   Genes: peg.4691

315. Phosphatidylserine decarboxylase (n-C14:0) (rxn09198), EC 4.1.1.65
   2 H+ + phosphatidylserine ditetradecanoyl ⇌ CO2 + phosphatidylethanolamine ditetradecanoyl  (cytosol)
   Genes: peg.4954

316. Phosphatidylglycerol synthase (n-C14:0) (rxn09109), EC 2.7.8.5
   Glycerol-3-phosphate + CDP-1,2-ditetradecanoylglycerol ⇌ CMP + Phosphatidylglycerophosphate ditetradecanoyl  (cytosol)
   Genes: peg.2541 or peg.2584

317. phosphatidylglycerol phosphate phosphatase (n-C14:0) (rxn09102), EC 3.1.3.27
   H2O + Phosphatidylglycerophosphate ditetradecanoyl → Phosphate + H+ + Phosphatidylglycerol ditetradecanoyl  (cytosol)
   Genes: peg.4049

318. diacylglycerol kinase (n-C14:0) (rxn08295), EC 2.7.1.107
   ATP + 1,2-Diacyl-sn-glycerol ditetradecanoyl ⇌ ADP + 1,2-ditetradecanoyl-sn-glycerol 3-phosphate  (cytosol)
   Genes: peg.3603

319. Lysophospholipase L1 (2-acylglycerophosphotidate, n-C14:0) (periplasm) (rxn08797), EC 3.1.1.5
   H2O + 1-tetradecanoyl-sn-glycerol 3-phosphate ⇌ H+ + Glycerol-3-phosphate + Myristic acid  (cytosol)
   Genes: peg.309 or peg.3301

320. glycerol-3-phosphate acyltransferase (C16:0) (rxn08549), EC 2.3.1.15
   Glycerol-3-phosphate + Palmitoyl-ACP → ACP + 1-hexadecanoyl-sn-glycerol 3-phosphate  (cytosol)
   Genes: (peg.2969 and peg.582) or peg.3673

321. 13-methyl-tetra-decanoyl-ACP:[acyl-carrier-protein] transferase (rxn05453), EC 2.3.1.0
   CoA + 13-methyl-tetra-decanoyl-ACP ⇌ fa3coa + ACP  (cytosol)
   Genes: peg.2968

322. 12-methyl-tetra-decanoyl-ACP:[acyl-carrier-protein] transferase (rxn05451), EC 2.3.1.0
   CoA + 12-methyl-tetra-decanoyl-ACP ⇌ fa4coa + ACP  (cytosol)
   Genes: peg.2968